One subsystem of Path2Models BMID000000142593, a genome-scale metabolic model of Brucella melitensis NI: 28 reactions and 18 genes.
The model assigns no subsystems; reactions are grouped by the KEGG pathway of their KEGG reaction, so a group may be only a fragment of its pathway. Arrows are two-way because the pipeline did not curate directions.

1. ATP:L-aspartate 4-phosphotransferase, EC 2.7.2.4
   ATP + L-aspartate(1-) ⇌ 4-phosphonato-L-aspartic acid(2-) + ADP  (intracellular)
   Genes: BMNI_I1781
   KEGG R00480

2. L-Aspartate-4-semialdehyde:NADP+ oxidoreductase (phosphorylating), EC 1.2.1.11
   H(+) + 4-phosphonato-L-aspartic acid(2-) + NADPH ⇌ L-aspartate 4-semialdehyde + NADP(+) + phosphate  (intracellular)
   Genes: BMNI_II0825
   KEGG R02291

3. L-Homoserine:NAD+ oxidoreductase, EC 1.1.1.3
   H(+) + NADH(2-) + L-aspartate 4-semialdehyde ⇌ L-homoserine zwitterion + NAD(+)  (intracellular)
   Genes: BMNI_I1236
   KEGG R01773

4. L-homoserine:NADP+ oxidoreductase, EC 1.1.1.3
   H(+) + L-aspartate 4-semialdehyde + NADPH ⇌ L-homoserine zwitterion + NADP(+)  (intracellular)
   Genes: BMNI_I1236
   KEGG R01775

5. Succinyl-CoA:L-homoserine O-succinyltransferase, EC 2.3.1.46
   CoA + O-succinyl-L-homoserinate(1-) ⇌ L-homoserine zwitterion + succinyl-CoA(5-)  (intracellular)
   Genes: BMNI_II0455
   KEGG R01777

6. Methylthioadenosine methylthioribohydrolase, EC 3.2.2.16, 3.2.2.9
   adenine + 5-S-methyl-5-thio-alpha-D-ribofuranose ⇌ 5'-S-methyl-5'-thioadenosine + H2O  (intracellular)
   Genes: BMNI_II0342
   KEGG R01401

7. L-cystathionine L-homocysteine-lyase (deaminating; pyruvate-forming), EC 4.4.1.8
   H2O + L-cystathionine dizwitterion ⇌ homocysteine zwitterion + NH4(+) + pyruvate  (intracellular)
   Genes: BMNI_I0737
   KEGG R01286

8. O4-succinyl-L-homoserine:hydrogen sulfide S-(3-amino-3-carboxypropyl)transferase, EC 2.5.1.-, 2.5.1.48, 4.2.99.9
   O-succinyl-L-homoserinate(1-) + hydrogen sulfide ⇌ homocysteine zwitterion + succinate(2-)  (intracellular)
   Genes: BMNI_I0331
   KEGG R01288

9. 5-Methyltetrahydrofolate:L-homocysteine S-methyltransferase, EC 2.1.1.13, 2.1.1.14
   L-methionine zwitterion + (6S)-5,6,7,8-tetrahydrofolate ⇌ homocysteine zwitterion + 5-methyltetrahydrofolate(2-)  (intracellular)
   Genes: BMNI_I0187
   KEGG R00946

10. S-Adenosyl-L-homocysteine hydrolase, EC 3.3.1.1
   S-adenosyl-L-homocysteine + H2O ⇌ homocysteine zwitterion + adenosine  (intracellular)
   Genes: BMNI_I1997
   KEGG R00192

11. O-acetyl-L-homoserine:hydrogen sulfide S-(3-amino-3-carboxypropyl)transferase, EC 2.5.1.49, 4.2.99.10, 4.2.99.8
   O-acetyl-L-homoserine zwitterion + hydrogen sulfide ⇌ homocysteine zwitterion + acetate  (intracellular)
   Genes: BMNI_I0785
   KEGG R01287

12. O3-acetyl-L-serine:hydrogen-sulfide 2-amino-2-carboxyethyltransferase, EC 2.5.1.47, 2.5.1.49, 2.5.1.65, 4.2.99.8
   acetate + L-cysteine zwitterion ⇌ O-acetyl-L-serine zwitterion + hydrogen sulfide  (intracellular)
   Genes: BMNI_I1026 or BMNI_I1871
   KEGG R00897

13. acetyl-CoA:L-serine O-acetyltransferase, EC 2.3.1.30
   CoA + O-acetyl-L-serine zwitterion ⇌ acetyl-CoA(4-) + L-serine  (intracellular)
   Genes: BMNI_I1225
   KEGG R00586

14. L-Serine hydro-lyase, EC 4.3.1.17
   2-aminoacrylic acid + H2O ⇌ L-serine  (intracellular)
   Genes: BMNI_I1143
   KEGG R00590

15. L-Cysteine hydrogen-sulfide-lyase (deaminating; pyruvate-forming), EC 4.1.99.1, 4.4.1.1, 4.4.1.8
   H2O + L-cysteine zwitterion ⇌ H(+) + NH4(+) + pyruvate + hydrogen sulfide  (intracellular)
   Genes: BMNI_I0737
   KEGG R00782

16. L-methionine methanethiol-lyase (deaminating;2-oxobutanoate-forming), EC 4.4.1.11
   H2O + L-methionine zwitterion ⇌ NH4(+) + 2-oxobutanoate + methanethiol  (intracellular)
   Genes: BMNI_I1869
   KEGG R00654

17. L-Cystine L-Cysteine-lyase (deaminating), EC 4.4.1.1, 4.4.1.8
   H2O + L-cystine zwitterion ⇌ NH4(+) + pyruvate + 3-disulfanyl-L-alanine zwitterion  (intracellular)
   Genes: BMNI_I0737
   KEGG R02408

18. 3-Mercaptopyruvate:cyanide sulfurtransferase, EC 2.8.1.2
   pyruvate + trioxidosulfanidosulfate(1-) ⇌ 3-mercaptopyruvate + HSO(3)(-)  (intracellular)
   Genes: BMNI_I1028
   KEGG R03105

19. L-cysteine:2-oxoglutarate aminotransferase, EC 2.6.1.1
   2-oxoglutarate + L-cysteine zwitterion ⇌ 3-mercaptopyruvate + glutamate(1-)  (intracellular)
   Genes: BMNI_I1443
   KEGG R00896

20. L-Cysteine:2-oxoglutarate aminotransferase, EC 2.6.1.1, 2.6.1.3
   2-oxoglutarate + L-cysteine zwitterion ⇌ 3-mercaptopyruvate + L-glutamate  (intracellular)
   Genes: BMNI_I1443
   KEGG R00895

21. L-cysteate:2-oxoglutarate aminotransferase, EC 2.6.1.1
   2-oxoglutarate + L-cysteate(1-) ⇌ 3-sulfonatopyruvate(2-) + L-glutamate  (intracellular)
   Genes: BMNI_I1443
   KEGG R02433

22. 3-sulfino-L-alanine:2-oxoglutarate aminotransferase, EC 2.6.1.-, 2.6.1.1
   2-oxoglutarate + 3-sulfino-L-alanine ⇌ 3-sulfinyl-pyruvate + L-glutamate  (intracellular)
   Genes: BMNI_I1443
   KEGG R02619

23. O-acetyl-L-homoserine acetate-lyase (L-homocysteine forming), EC 2.5.1.49
   H(+) + thioredoxin + trioxidosulfanidosulfate(1-) + O-acetyl-L-homoserine zwitterion ⇌ homocysteine zwitterion + thioredoxin disulfide + acetate + HSO(3)(-)  (intracellular)
   Genes: BMNI_I0785
   KEGG R02026

24. S-Adenosyl-L-methionine:L-homocysteine S-methyltransferase, EC 2.1.1.-, 2.1.1.10
   H(+) + S-adenosyl-L-homocysteine + L-methionine zwitterion ⇌ homocysteine zwitterion + S-adenosyl-L-methionine  (intracellular)
   Genes: BMNI_I0187
   KEGG R00650

25. ATP:L-methionine S-adenosyltransferase, EC 2.5.1.6
   H2O + ATP + L-methionine zwitterion ⇌ diphosphate(3-) + S-adenosyl-L-methionine + phosphate  (intracellular)
   Genes: BMNI_I2056
   KEGG R00177

26. Trimethylaminoacetate:L-homosysteine S-methyltransferase, EC 2.1.1.5
   homocysteine zwitterion + betaine ⇌ N,N-dimethylglycine zwitterion + L-methionine zwitterion  (intracellular)
   Genes: BMNI_I0187
   KEGG R02821

27. 5-Methyltetrahydropteroyltri-L-glutamate:L-homocysteine S-methyltransferase, EC 2.1.1.14
   homocysteine zwitterion + 5-methyltetrahydropteroyltri-L-glutamate(4-) ⇌ tetrahydropteroyltri-L-glutamate(4-) + L-methionine zwitterion  (intracellular)
   Genes: BMNI_I0187
   KEGG R04405

28. S-Adenosyl-L-homocysteine homocysteinylribohydrolase, EC 3.2.2.9
   adenine + S-(5-deoxy-D-ribos-5-yl)-L-homocysteine zwitterion ⇌ S-adenosyl-L-homocysteine + H2O  (intracellular)
   Genes: BMNI_II0342
   KEGG R00194

Subsystem: Cysteine and methionine metabolism